SRR9206179.asm1 (Gibbons-Lab/2021_microbiome_course_data): Transport, Inner Membrane (part 1 of 2)
Organism: an organism or community that the file does not name
223 reactions and 82 genes.
The model file names no subsystems; reactions are grouped by the subsystem or pathway that their identifiers have in BiGG, VMH, KEGG or MetaCyc, so a group may be only a fragment of its pathway.

1. 1,2 diacylglycerol transport via flipping (periplasm to cytoplasm, n-C12:0)
   1,2-Diacyl-sn-glycerol (didodecanoyl, n-C12:0) [periplasm] → 1,2-Diacyl-sn-glycerol (didodecanoyl, n-C12:0) [cytosol]

2. 1,2 diacylglycerol transport via flipping (periplasm to cytoplasm, n-C14:0)
   1,2-Diacyl-sn-glycerol (ditetradecanoyl, n-C14:0) [periplasm] → 1,2-Diacyl-sn-glycerol (ditetradecanoyl, n-C14:0) [cytosol]

3. 1,2 diacylglycerol transport via flipping (periplasm to cytoplasm, n-C14:1)
   1,2-Diacyl-sn-glycerol (ditetradec-7-enoyl, n-C14:1) [periplasm] → 1,2-Diacyl-sn-glycerol (ditetradec-7-enoyl, n-C14:1) [cytosol]

4. 1,2 diacylglycerol transport via flipping (periplasm to cytoplasm, n-C16:0)
   1,2-Diacyl-sn-glycerol (dihexadecanoyl, n-C16:0) [periplasm] → 1,2-Diacyl-sn-glycerol (dihexadecanoyl, n-C16:0) [cytosol]

5. 1,2 diacylglycerol transport via flipping (periplasm to cytoplasm, n-C16:1)
   1,2-Diacyl-sn-glycerol (dihexadec-9-enoyl, n-C16:1) [periplasm] → 1,2-Diacyl-sn-glycerol (dihexadec-9-enoyl, n-C16:1) [cytosol]

6. 1,2 diacylglycerol transport via flipping (periplasm to cytoplasm, n-C18:0)
   1,2-Diacyl-sn-glycerol (dioctadecanoyl, n-C18:0) [periplasm] → 1,2-Diacyl-sn-glycerol (dioctadecanoyl, n-C18:0) [cytosol]

7. 1,2 diacylglycerol transport via flipping (periplasm to cytoplasm, n-C18:1)
   1,2-Diacyl-sn-glycerol (dioctadec-11-enoyl, n-C18:1) [periplasm] → 1,2-Diacyl-sn-glycerol (dioctadec-11-enoyl, n-C18:1) [cytosol]

8. (R)-Propane-1,2-diol facilitated transport (periplasm)
   (R)-Propane-1,2-diol [periplasm] ⇌ (R)-Propane-1,2-diol [cytosol]
   Genes: k141_86_166

9. (S)-Propane-1,2-diol facilitated transport (periplasm)
   (S)-Propane-1,2-diol [periplasm] ⇌ (S)-Propane-1,2-diol [cytosol]
   Genes: k141_86_166

10. 1,4-alpha-D-glucan transport via ABC system (periplasm)
   1,4-alpha-D-glucan [periplasm] + ATP [cytosol] + H2O [cytosol] → 1,4-alpha-D-glucan [cytosol] + ADP [cytosol] + H+ [cytosol] + Phosphate [cytosol]
   Genes: k141_42_18 or k141_70_15

11. 2 5 diketo D gluconate transport via proton symport  reversible  periplasm
   2,5-diketo-D-gluconate [periplasm] + H+ [periplasm] → 2,5-diketo-D-gluconate [cytosol] + H+ [cytosol]

12. 2-Acyl-sn-glycero-3-phosphoethanolamine (n-C12:0) transporter via facilitated diffusion (periplasm)
   2-Acyl-sn-glycero-3-phosphoethanolamine (n-C12:0) [periplasm] → 2-Acyl-sn-glycero-3-phosphoethanolamine (n-C12:0) [cytosol]

13. 2-Acyl-sn-glycero-3-phosphoethanolamine (n-C14:0) transporter via facilitated diffusion (periplasm)
   2-Acyl-sn-glycero-3-phosphoethanolamine (n-C14:0) [periplasm] → 2-Acyl-sn-glycero-3-phosphoethanolamine (n-C14:0) [cytosol]

14. 2-Acyl-sn-glycero-3-phosphoethanolamine (n-C14:1) transporter via facilitated diffusion (periplasm)
   2-Acyl-sn-glycero-3-phosphoethanolamine (n-C14:1) [periplasm] → 2-Acyl-sn-glycero-3-phosphoethanolamine (n-C14:1) [cytosol]

15. 2-Acyl-sn-glycero-3-phosphoethanolamine (n-C16:0) transporter via facilitated diffusion (periplasm)
   2-Acyl-sn-glycero-3-phosphoethanolamine (n-C16:0) [periplasm] → 2-Acyl-sn-glycero-3-phosphoethanolamine (n-C16:0) [cytosol]

16. 2-Acyl-sn-glycero-3-phosphoethanolamine (n-C16:1) transporter via facilitated diffusion (periplasm)
   2-Acyl-sn-glycero-3-phosphoethanolamine (n-C16:1) [periplasm] → 2-Acyl-sn-glycero-3-phosphoethanolamine (n-C16:1) [cytosol]

17. 2-Acyl-sn-glycero-3-phosphoethanolamine (n-C18:0) transporter via facilitated diffusion (periplasm)
   2-Acyl-sn-glycero-3-phosphoethanolamine (n-C18:0) [periplasm] → 2-Acyl-sn-glycero-3-phosphoethanolamine (n-C18:0) [cytosol]

18. 2-Acyl-sn-glycero-3-phosphoethanolamine (n-C18:1) transporter via facilitated diffusion (periplasm)
   2-Acyl-sn-glycero-3-phosphoethanolamine (n-C18:1) [periplasm] → 2-Acyl-sn-glycero-3-phosphoethanolamine (n-C18:1) [cytosol]

19. 2-Acyl-sn-glycero-3-phosphoglycerol (n-C12:0) transporter via facilitated diffusion (periplasm)
   2-Acyl-sn-glycero-3-phosphoglycerol (n-C12:0) [periplasm] → 2-Acyl-sn-glycero-3-phosphoglycerol (n-C12:0) [cytosol]

20. 2-Acyl-sn-glycero-3-phosphoglycerol (n-C14:1) transporter via facilitated diffusion (periplasm)
   2-Acyl-sn-glycero-3-phosphoglycerol (n-C14:1) [periplasm] → 2-Acyl-sn-glycero-3-phosphoglycerol (n-C14:1) [cytosol]

21. 2-Acyl-sn-glycero-3-phosphoglycerol (n-C16:1) transporter via facilitated diffusion (periplasm)
   2-Acyl-sn-glycero-3-phosphoglycerol (n-C16:1) [periplasm] → 2-Acyl-sn-glycero-3-phosphoglycerol (n-C16:1) [cytosol]

22. 2-Acyl-sn-glycero-3-phosphoglycerol (n-C18:1) transporter via facilitated diffusion (periplasm)
   2-Acyl-sn-glycero-3-phosphoglycerol (n-C18:1) [periplasm] → 2-Acyl-sn-glycero-3-phosphoglycerol (n-C18:1) [cytosol]

23. 2 ketogluconate transporter
   2-Dehydro-D-gluconate [periplasm] + H+ [periplasm] → 2-Dehydro-D-gluconate [cytosol] + H+ [cytosol]

24. 4 Oxopentanoate transport via Na symport
   4 Oxopentanoate [periplasm] + Sodium [periplasm] → 4 Oxopentanoate [cytosol] + Sodium [cytosol]

25. N-Acetyl-D-glucosamine transport via PEP:Pyr PTS  (periplasm)
   N-Acetyl-D-glucosamine [periplasm] + Phosphoenolpyruvate [cytosol] → N-Acetyl-D-glucosamine 6-phosphate [cytosol] + Pyruvate [cytosol]
   Genes: k141_92_42

26. Adenine transport via proton symport (reversible) (periplasm)
   Adenine [periplasm] + H+ [periplasm] → Adenine [cytosol] + H+ [cytosol]
   Genes: k141_6_209

27. Adenosine transport in via proton symport (periplasm)
   Adenosine [periplasm] + H+ [periplasm] → Adenosine [cytosol] + H+ [cytosol]
   Genes: k141_6_55

28. D-alanyl-D-alanine (DalaDala) transport via ABC system (periplasm)
   D-Alanyl-D-alanine [periplasm] + ATP [cytosol] + H2O [cytosol] → ADP [cytosol] + D-Alanyl-D-alanine [cytosol] + H+ [cytosol] + Phosphate [cytosol]
   Genes: k141_20_139

29. L-alanine transport via ABC system (periplasm)
   L-Alanine [periplasm] + ATP [cytosol] + H2O [cytosol] → ADP [cytosol] + L-Alanine [cytosol] + H+ [cytosol] + Phosphate [cytosol]
   Genes: k141_38_6 or k141_39_146 or (k141_38_6 and k141_54_27)

30. L-alanine transport in via proton symport (periplasm)
   L-Alanine [periplasm] + H+ [periplasm] → L-Alanine [cytosol] + H+ [cytosol]
   Genes: k141_6_109

31. L-alanine transport in via sodium symport (periplasm)
   L-Alanine [periplasm] + Sodium [periplasm] → L-Alanine [cytosol] + Sodium [cytosol]
   Genes: k141_6_212

32. D-allose transport via ABC system (periplasm)
   D-Allose [periplasm] + ATP [cytosol] + H2O [cytosol] → ADP [cytosol] + D-Allose [cytosol] + H+ [cytosol] + Phosphate [cytosol]
   Genes: k141_54_27

33. Ampicilin transport  periplasm
   Ampicillin [periplasm] → Ampicillin [cytosol]

34. L-arginine transport via ABC system (periplasm), EC 3.6.3.21
   L-Arginine [periplasm] + ATP [cytosol] + H2O [cytosol] → ADP [cytosol] + L-Arginine [cytosol] + H+ [cytosol] + Phosphate [cytosol]
   Genes: k141_31_14 or k141_40_8 or k141_42_5

35. Arsenite transporter via sodium antiport (periplasm)
   Arsenite [cytosol] + Sodium [periplasm] → Arsenite [periplasm] + Sodium [cytosol]
   Genes: k141_20_427

36. L-aspartate transport via ABC system (periplasm), EC 3.6.3.21
   L-Aspartate [periplasm] + ATP [cytosol] + H2O [cytosol] → ADP [cytosol] + L-Aspartate [cytosol] + H+ [cytosol] + Phosphate [cytosol]
   Genes: k141_21_20 or k141_38_8 or k141_40_8

37. L-aspartate uptake via facillitated diffusion
   L-Aspartate [periplasm] ⇌ L-Aspartate [cytosol]
   Genes: k141_79_67

38. Succinate:aspartate antiporter (periplasm)
   L-Aspartate [periplasm] + Succinate [cytosol] ⇌ L-Aspartate [cytosol] + Succinate [periplasm]
   Genes: k141_50_7

39. Succinate transport via diffusion in (periplasm)
   Succinate [periplasm] ⇌ Succinate [cytosol]
   Genes: k141_79_67

40. Succinate:fumarate antiporter (periplasm)
   Fumarate [periplasm] + Succinate [cytosol] ⇌ Fumarate [cytosol] + Succinate [periplasm]
   Genes: k141_50_7

41. Fumarate transport via diffusion in (periplasm)
   Fumarate [periplasm] ⇌ Fumarate [cytosol]
   Genes: k141_79_67

42. Succintate transport via proton symport (3 H) (periplasm)
   3 H+ [periplasm] + Succinate [periplasm] → 3 H+ [cytosol] + Succinate [cytosol]
   Genes: k141_50_7

43. Succinate:malate antiporter (periplasm)
   L-Malate [periplasm] + Succinate [cytosol] ⇌ L-Malate [cytosol] + Succinate [periplasm]
   Genes: k141_50_7

44. Succinate:D-tartrate antiporter (periplasm)
   Succinate [cytosol] + D-tartrate [periplasm] ⇌ Succinate [periplasm] + D-tartrate [cytosol]
   Genes: k141_50_7

45. D Tartrate facilitated transport periplasm
   D-tartrate [periplasm] ⇌ D-tartrate [cytosol]
   Genes: k141_54_3

46. L-asparate transport via proton symport (3 H) (periplasm)
   L-Aspartate [periplasm] + 3 H+ [periplasm] → L-Aspartate [cytosol] + 3 H+ [cytosol]
   Genes: k141_50_7

47. L-aspartate transport in via proton symport (periplasm)
   L-Aspartate [periplasm] + H+ [periplasm] → L-Aspartate [cytosol] + H+ [cytosol]
   Genes: k141_39_129

48. Bicarbonate transport via ABC system (periplasm)
   ATP [cytosol] + H2O [cytosol] + Bicarbonate [periplasm] → ADP [cytosol] + H+ [cytosol] + Bicarbonate [cytosol] + Phosphate [cytosol]
   Genes: k141_107_32 and k141_20_139

49. Calcium transport via ABC system (periplasm), EC 3.6.3.8
   ATP [cytosol] + Calcium [periplasm] + H2O [cytosol] → ADP [cytosol] + Calcium [cytosol] + H+ [cytosol] + Phosphate [cytosol]
   Genes: k141_20_52 or k141_81_26

50. L-Cysteinylglycine (Cys-Gly) transport via ABC system (periplasm)
   ATP [cytosol] + Cys Gly [periplasm] + H2O [cytosol] → ADP [cytosol] + Cys Gly [cytosol] + H+ [cytosol] + Phosphate [cytosol]
   Genes: k141_20_139

51. Choline transport via ABC system (periplasm)
   ATP [cytosol] + Choline [periplasm] + H2O [cytosol] → ADP [cytosol] + Choline [cytosol] + H+ [cytosol] + Phosphate [cytosol]
   Genes: k141_110_7 or (k141_110_6 and k141_110_7)

52. Chloramphenicol transport via diffusion  periplasm to cytosol
   Chloramphenicol [periplasm] → Chloramphenicol [cytosol]

53. CO2 transporter via diffusion (periplasm)
   CO2 [periplasm] ⇌ CO2 [cytosol]
   Genes: none (spontaneous)

54. L-carnitine transport via ABC system (periplasm)
   ATP [cytosol] + L-Carnitine [periplasm] + H2O [cytosol] → ADP [cytosol] + L-Carnitine [cytosol] + H+ [cytosol] + Phosphate [cytosol]
   Genes: k141_110_7 or (k141_110_6 and k141_110_7) or (k141_110_5 and k141_110_6 and k141_110_7)

55. Crotonobetaine transport via ABC system (periplasm)
   ATP [cytosol] + Crotonobetaine [periplasm] + H2O [cytosol] → ADP [cytosol] + Crotonobetaine [cytosol] + H+ [cytosol] + Phosphate [cytosol]
   Genes: (k141_110_6 and k141_110_7) or (k141_110_5 and k141_110_6 and k141_110_7)

56. Cronobetaine outward transport (H+ antiport)
   Crotonobetaine [periplasm] + H+ [periplasm] ⇌ Crotonobetaine [cytosol] + H+ [cytosol]

57. Copper transport via ABC system (periplasm), EC 3.6.3.4
   ATP [cytosol] + Copper [periplasm] + H2O [cytosol] → ADP [cytosol] + Copper [cytosol] + H+ [cytosol] + Phosphate [cytosol]
   Genes: k141_35_20 or k141_39_40

58. Cytidine transport in via proton symport (periplasm)
   Cytidine [periplasm] + H+ [periplasm] → Cytidine [cytosol] + H+ [cytosol]
   Genes: k141_6_55

59. Co transport via diffusion (periplasm to cytosol)
   Carbon monoxide [periplasm] ⇌ Carbon monoxide [cytosol]
   Genes: none (spontaneous)

60. Deoxyadenosine transport in via proton symport (periplasm)
   Deoxyadenosine [periplasm] + H+ [periplasm] → Deoxyadenosine [cytosol] + H+ [cytosol]
   Genes: k141_6_55

61. D-alanine transport via ABC peptide transporter
   D-Alanine [periplasm] + ATP [cytosol] + H2O [cytosol] → ADP [cytosol] + D-Alanine [cytosol] + H+ [cytosol] + Phosphate [cytosol]

62. Deoxycytidine transport in via proton symport (periplasm)
   Deoxycytidine [periplasm] + H+ [periplasm] → Deoxycytidine [cytosol] + H+ [cytosol]
   Genes: k141_6_55

63. Deoxyguanosine transport in via proton symport (periplasm)
   Deoxyguanosine [periplasm] + H+ [periplasm] → Deoxyguanosine [cytosol] + H+ [cytosol]
   Genes: k141_6_55

64. Deoxyinosine transport in via proton symport (periplasm)
   Deoxyinosine [periplasm] + H+ [periplasm] → Deoxyinosine [cytosol] + H+ [cytosol]
   Genes: k141_6_55

65. Deoxy D ribose transport via proton symport periplasm
   Deoxyribose [periplasm] + H+ [periplasm] → Deoxyribose [cytosol] + H+ [cytosol]
   Genes: k141_43_10

66. Deoxyuridine transport in via proton symport (periplasm)
   Deoxyuridine [periplasm] + H+ [periplasm] → Deoxyuridine [cytosol] + H+ [cytosol]
   Genes: k141_6_55

67. 1-deoxy-d-xyluose transport
   1-deoxy-D-xylulose [periplasm] + H+ [periplasm] → 1-deoxy-D-xylulose [cytosol] + H+ [cytosol]

68. D-lactate transport via proton symport (periplasm)
   H+ [periplasm] + D-Lactate [periplasm] → H+ [cytosol] + D-Lactate [cytosol]
   Genes: k141_21_98

69. Fatty-acid--CoA ligase (pentanoate / valerate transport via vectoral Co-A coupling)
   ATP [cytosol] + CoA [cytosol] + H+ [periplasm] + Pentanoate [periplasm] → AMP [cytosol] + H+ [cytosol] + Diphosphate [cytosol] + Pentanoyl-CoA [cytosol]
   Genes: k141_101_23 or k141_6_259

70. Formaldehyde transport via diffusion (periplasm)
   Formaldehyde [periplasm] ⇌ Formaldehyde [cytosol]
   Genes: none (spontaneous)

71. Iron (III) transport via ABC system (GTP) (periplasm)
   Iron (Fe3+) [periplasm] + GTP [cytosol] + H2O [cytosol] → Iron (Fe3+) [cytosol] + GDP [cytosol] + H+ [cytosol] + Phosphate [cytosol]
   Genes: k141_33_10

72. Enterochelin transport2 via ABC system periplasm
   ATP [cytosol] + Enterochelin [cytosol] + H2O [cytosol] → ADP [cytosol] + Enterochelin [periplasm] + H+ [cytosol] + Phosphate [cytosol]
   Genes: k141_103_28

73. Fructose transport via PEP:Pyr PTS (f6p generating) (periplasm)
   D-Fructose [periplasm] + Phosphoenolpyruvate [cytosol] → D-Fructose 6-phosphate [cytosol] + Pyruvate [cytosol]
   Genes: k141_92_42

74. D-fructose transport via PEP:Pyr PTS (periplasm)
   D-Fructose [periplasm] + Phosphoenolpyruvate [cytosol] → D-Fructose 1-phosphate [cytosol] + Pyruvate [cytosol]
   Genes: k141_92_42

75. L-fucose transport via proton symport (periplasm)
   L-Fucose [periplasm] + H+ [periplasm] → L-Fucose [cytosol] + H+ [cytosol]
   Genes: k141_89_83

76. Fumarate transport via proton symport (3 H) (periplasm)
   Fumarate [periplasm] + 3 H+ [periplasm] → Fumarate [cytosol] + 3 H+ [cytosol]
   Genes: k141_50_7

77. Sn-glycerol-3-phosphoglycerol transport via ABC system (periplasm)
   ATP [cytosol] + Glycerophosphoglycerol [periplasm] + H2O [cytosol] → ADP [cytosol] + Glycerophosphoglycerol [cytosol] + H+ [cytosol] + Phosphate [cytosol]

78. D-galactarte transport via proton symport, reversible (periplasm)
   D-Galactarate [periplasm] + H+ [periplasm] → D-Galactarate [cytosol] + H+ [cytosol]
   Genes: k141_86_156 or k141_86_68

79. D-galactose transport via ABC system (periplasm), EC 3.6.3.17
   ATP [cytosol] + D-Galactose [periplasm] + H2O [cytosol] → ADP [cytosol] + D-Galactose [cytosol] + H+ [cytosol] + Phosphate [cytosol]
   Genes: k141_54_27

80. D-galactose transport in via proton symport (periplasm)
   D-Galactose [periplasm] + H+ [periplasm] → D-Galactose [cytosol] + H+ [cytosol]
   Genes: k141_6_119 or k141_89_94

81. D-glucuronate transport via proton symport, reversible (periplasm)
   D-Glucuronate [periplasm] + H+ [periplasm] → D-Glucuronate [cytosol] + H+ [cytosol]
   Genes: k141_113_36

82. D-glucose transport via PEP:Pyr PTS (periplasm)
   D-Glucose [periplasm] + Phosphoenolpyruvate [cytosol] → D-Glucose 6-phosphate [cytosol] + Pyruvate [cytosol]
   Genes: k141_92_42

83. D-glucose transport in via proton symport (periplasm)
   D-Glucose [periplasm] + H+ [periplasm] → D-Glucose [cytosol] + H+ [cytosol]
   Genes: k141_20_436 or k141_6_119 or k141_89_94

84. L-glutamine transport via ABC system (periplasm), EC 3.6.3.21
   ATP [cytosol] + L-Glutamine [periplasm] + H2O [cytosol] → ADP [cytosol] + L-Glutamine [cytosol] + H+ [cytosol] + Phosphate [cytosol]
   Genes: k141_89_61

85. 4-aminobutyrate/glutamate antiport (periplasm)
   4-Aminobutanoate [cytosol] + L-Glutamate [periplasm] ⇌ 4-Aminobutanoate [periplasm] + L-Glutamate [cytosol]
   Genes: k141_81_58

86. L-glutamate transport via ABC system (periplasm), EC 3.6.3.21
   ATP [cytosol] + L-Glutamate [periplasm] + H2O [cytosol] → ADP [cytosol] + L-Glutamate [cytosol] + H+ [cytosol] + Phosphate [cytosol]
   Genes: k141_21_20 or k141_38_8 or k141_40_8

87. L-glutamate transport via proton symport, reversible (periplasm)
   L-Glutamate [periplasm] + H+ [periplasm] → L-Glutamate [cytosol] + H+ [cytosol]
   Genes: k141_39_129

88. Glyceraldehyde facilitated diffusion (periplasm)
   D-Glyceraldehyde [periplasm] ⇌ D-Glyceraldehyde [cytosol]
   Genes: k141_86_166

89. Glycolate transport via proton symport, reversible (periplasm)
   Glycolate [periplasm] + H+ [periplasm] → Glycolate [cytosol] + H+ [cytosol]
   Genes: k141_21_98

90. Glycerol transport via channel (periplasm)
   Glycerol [cytosol] ⇌ Glycerol [periplasm]
   Genes: k141_86_166 (can also be spontaneous)

91. Guanosine transport in via proton symport (periplasm)
   Guanosine [periplasm] + H+ [periplasm] → Guanosine [cytosol] + H+ [cytosol]
   Genes: k141_6_55

92. Guanine transport in via proton symport (periplasm)
   Guanine [periplasm] + H+ [periplasm] → Guanine [cytosol] + H+ [cytosol]
   Genes: k141_6_209

93. Guanine transport via diffusion (periplasm)
   Guanine [periplasm] ⇌ Guanine [cytosol]
   Genes: k141_6_209

94. H2O transport via diffusion (periplasm)
   H2O [periplasm] ⇌ H2O [cytosol]
   Genes: k141_86_166 (can also be spontaneous)

95. Hydrogen transport diffusion (periplasm)
   Hydrogen [periplasm] ⇌ Hydrogen [cytosol]
   Genes: (k141_86_140 and k141_86_142) (can also be spontaneous)

96. Mercury  Hg2  transport via diffusion  periplasm to cytoplasm
   Mercury charged 2 [periplasm] → Mercury charged 2 [cytosol]

97. L-histidine transport via ABC system (periplasm), EC 3.6.3.21
   ATP [cytosol] + H2O [cytosol] + L-Histidine [periplasm] → ADP [cytosol] + H+ [cytosol] + L-Histidine [cytosol] + Phosphate [cytosol]
   Genes: k141_39_146 or k141_40_8

98. L-isoleucine transport via ABC system (periplasm)
   ATP [cytosol] + H2O [cytosol] + L-Isoleucine [periplasm] → ADP [cytosol] + H+ [cytosol] + L-Isoleucine [cytosol] + Phosphate [cytosol]
   Genes: k141_38_6 or k141_40_8 or (k141_38_6 and k141_39_146) or (k141_38_6 and k141_54_27)

99. Indole transport via proton symport, irreversible (periplasm)
   H+ [periplasm] + Indole [periplasm] → H+ [cytosol] + Indole [cytosol]
   Genes: k141_103_76 or (k141_103_76 and k141_31_23)

100. Inosine transport in via proton symport (periplasm)
   H+ [periplasm] + Inosine [periplasm] → H+ [cytosol] + Inosine [cytosol]
   Genes: k141_6_55

101. L-alanyl-D-glutamate transport in via proton symport (periplasm)
   L-alanine-D-glutamate [periplasm] + H+ [periplasm] → L-alanine-D-glutamate [cytosol] + H+ [cytosol]
   Genes: k141_6_109

102. L-alanyl-L-glutamate transport in via proton symport (periplasm)
   L-alanine-L-glutamate [periplasm] + H+ [periplasm] → L-alanine-L-glutamate [cytosol] + H+ [cytosol]
   Genes: k141_6_109

103. Lactose transport via proton aniport (periplasm)
   H+ [periplasm] + Lactose [cytosol] → H+ [cytosol] + Lactose [periplasm]
   Genes: k141_79_28

104. L-leucine transport via ABC system (periplasm)
   ATP [cytosol] + H2O [cytosol] + L-Leucine [periplasm] → ADP [cytosol] + H+ [cytosol] + L-Leucine [cytosol] + Phosphate [cytosol]
   Genes: k141_38_6 or k141_39_146 or k141_40_8 or (k141_38_6 and k141_39_146) or (k141_38_6 and k141_54_27)

105. L-Lyxose transport via proton symport (periplasm)
   H+ [periplasm] + L-Lyxose [periplasm] → H+ [cytosol] + L-Lyxose [cytosol]
   Genes: k141_6_270

106. L-lactate reversible transport via proton symport (periplasm)
   H+ [periplasm] + L-Lactate [periplasm] → H+ [cytosol] + L-Lactate [cytosol]
   Genes: k141_21_98

107. Maltohexaose transport via ABC system (periplasm)
   ATP [cytosol] + H2O [cytosol] + Maltohexaose [periplasm] → ADP [cytosol] + H+ [cytosol] + Maltohexaose [cytosol] + Phosphate [cytosol]
   Genes: k141_42_18 or k141_70_15

108. Maltose transport via ABC system (periplasm), EC 3.6.3.19
   ATP [cytosol] + H2O [cytosol] + Maltose [periplasm] → ADP [cytosol] + H+ [cytosol] + Maltose [cytosol] + Phosphate [cytosol]
   Genes: k141_42_18 or k141_70_15

109. Maltose transport via PEP:Pyr PTS (periplasm)
   Maltose [periplasm] + Phosphoenolpyruvate [cytosol] → Maltose 6'-phosphate [cytosol] + Pyruvate [cytosol]
   Genes: k141_92_42

110. Malate transport via proton symport (3 H) (periplasm)
   3 H+ [periplasm] + L-Malate [periplasm] → 3 H+ [cytosol] + L-Malate [cytosol]
   Genes: k141_50_7

111. D-mannose transport via PEP:Pyr PTS (periplasm)
   D-Mannose [periplasm] + Phosphoenolpyruvate [cytosol] → D-Mannose 6-phosphate [cytosol] + Pyruvate [cytosol]
   Genes: k141_92_42

112. Methanol reversible transport via diffusion (periplasm)
   Methanol [periplasm] ⇌ Methanol [cytosol]
   Genes: none (spontaneous)

113. L-methionine transport via ABC system (periplasm)
   ATP [cytosol] + H2O [cytosol] + L-Methionine [periplasm] → ADP [cytosol] + H+ [cytosol] + L-Methionine [cytosol] + Phosphate [cytosol]
   Genes: k141_40_8 or k141_61_113 or (k141_12_4 and k141_61_113) or (k141_12_5 and k141_61_113)

114. Magnesium transport in via proton symport (periplasm)
   H+ [periplasm] + Magnesium [periplasm] → H+ [cytosol] + Magnesium [cytosol]
   Genes: k141_24_19

115. Passive diffusion
   M-Xylene [periplasm] ⇌ M-Xylene [cytosol]

116. Nitrogen exchange, diffusion (periplasm)
   Nitrogen [periplasm] ⇌ Nitrogen [cytosol]

117. Ammonia transport out via proton antiport
   H+ [periplasm] + Ammonium [cytosol] → H+ [cytosol] + Ammonium [periplasm]
   Genes: k141_61_122

118. Nitrate transport via ABC system (periplasm), EC 3.6.3.26
   ATP [cytosol] + H2O [cytosol] + Nitrate [periplasm] → ADP [cytosol] + H+ [cytosol] + Nitrate [cytosol] + Phosphate [cytosol]
   Genes: k141_20_139

119. Nitrate transport in via proton symport (periplasm)
   H+ [periplasm] + Nitrate [periplasm] → H+ [cytosol] + Nitrate [cytosol]
   Genes: k141_113_36

120. Ornithine transport via ABC system (periplasm), EC 3.6.3.21
   ATP [cytosol] + H2O [cytosol] + Ornithine [periplasm] → ADP [cytosol] + H+ [cytosol] + Ornithine [cytosol] + Phosphate [cytosol]
   Genes: k141_103_7

121. Phosphatidate transport via ABC system (n-C12:0, periplasm)
   ATP [cytosol] + H2O [cytosol] + 1,2-didodecanoyl-sn-glycerol 3-phosphate [cytosol] → ADP [cytosol] + H+ [cytosol] + 1,2-didodecanoyl-sn-glycerol 3-phosphate [periplasm] + Phosphate [cytosol]
   Genes: k141_103_28

122. Phosphatidate transport via ABC system (n-C14:0, periplasm)
   ATP [cytosol] + H2O [cytosol] + 1,2-ditetradecanoyl-sn-glycerol 3-phosphate [cytosol] → ADP [cytosol] + H+ [cytosol] + 1,2-ditetradecanoyl-sn-glycerol 3-phosphate [periplasm] + Phosphate [cytosol]
   Genes: k141_103_28